One subsystem of AGORA2 Streptococcus agalactiae MRI Z1 205, a genome-scale metabolic model of Streptococcus agalactiae MRI Z1 205, version 2.01: 4 reactions and 1 gene.

reaction | equation | compartment | EC | gene rule | PMID
GD1b synthase | CMP-N-acetyl-beta-neuraminate(2-) + ganglioside GM1 ⇌ CMP + GD1b + H+ | cytosol | - | SAG0118_RS0101875 | -
GD2 synthase | N-Acetyl-D-galactosaminyl-1,4-beta-N-acetylneuraminyl-2,3-alpha-D- galactosyl-1,4-beta-D-glucosylceramide + CMP-N-acetyl-beta-neuraminate(2-) ⇌ CMP + GD2 + H+ | cytosol | - | SAG0118_RS0101875 | -
GQ1 synthase | CMP-N-acetyl-beta-neuraminate(2-) + GT1a ⇌ CMP + GQ1 + H+ | cytosol | - | SAG0118_RS0101875 | -
GT1b synthase | CMP-N-acetyl-beta-neuraminate(2-) + N-acetylneuraminosyl-D-galactosyl-N-acetyl-D-galactosaminyl-(N-acetylneuraminosyl)-D-galactosyl-D-glucosylceramide dianion ⇌ CMP + GT1b + H+ | cytosol | - | SAG0118_RS0101875 | -

Subsystem: O-glycan degradation